905011.0 (lanl/friendlyNets): Glycerophospholipid metabolism
Organism: uncultured Anaerotruncus sp.
5 reactions and 3 genes.
The model file names no subsystems; reactions are grouped by the subsystem or pathway that their identifiers have in BiGG, VMH, KEGG or MetaCyc, so a group may be only a fragment of its pathway.

1. sn-Glycero-3-phosphocholine glycerophosphohydrolase, EC 3.1.4.2, 3.1.4.46
   Glycerophosphocholine + H2O => Choline + H+ + Glycerol-3-phosphate  (cytosol)
   Genes: SCJ57862.1

2. sn-Glycerol-3-phosphate:NADP+ 2-oxidoreductase, EC 1.1.1.94
   NADP + Glycerol-3-phosphate <=> Glycerone-phosphate + NADPH + H+  (cytosol)
   Genes: SCJ56684.1

3. sn-Glycerol-3-phosphate:NAD+ 2-oxidoreductase, EC 1.1.1.8, 1.1.1.94
   NAD + Glycerol-3-phosphate <=> NADH + H+ + Glycerone-phosphate  (cytosol)
   Genes: SCJ56684.1

4. CTP:sn-glycerol-3-phosphate cytidylyltransferase, EC 2.7.7.39
   CTP + Glycerol-3-phosphate => CDPglycerol + PPi  (cytosol)
   Genes: SCJ80202.1

5. sn-Glycero-3-phosphoethanolamine glycerophosphohydrolase, EC 3.1.4.2, 3.1.4.46
   H2O + Glycerophosphoethanolamine => Aminoethanol + H+ + Glycerol-3-phosphate  (cytosol)
   Genes: SCJ57862.1